Organism: Rattus norvegicus
Category: Metabolic

Summary:
A triglyceride (TG, triacylglycerol, TAG, or triacylglyceride) is an ester derived from glycerol and three fatty acids. Triglycerides are the main constituents of body fat in humans and other animals, as well as vegetable fat. They are also present in the blood to enable the bidirectional transference of adipose fat and blood glucose from the liver, and are a major component of human skin oils (Wikipedia). De novo biosynthesis of triglycerides is also known as the phosphatidic acid pathway, and it is mainly associated with the liver and adipose tissue. All membrane-localized enzymes are coloured dark green in the image. First, dihydroxyacetone phosphate (or glycerone phosphate) from glycolysis is used by the cytosolic enzyme glycerol-3-phosphate dehydrogenase [NAD(+)] to synthesize sn-glycerol 3-phosphate. Second, the mitochondrial outer membrane enzyme glycerol-3-phosphate acyltransferase esterifies an acyl-group to the sn-1 position of sn-glycerol 3-phosphate to form 1-acyl-sn-glycerol 3-phosphate (lysophosphatidic acid or LPA). The next three steps are localized to the endoplasmic reticulum membrane. The enzyme 1-acyl-sn-glycerol-3-phosphate acyltransferase converts LPA into phosphatidic acid (1,2-diacyl-sn-glycerol 3-phosphate) by esterifying an acyl-group to the sn-2 position of the glycerol backbone. Next, magnesium-dependent phosphatidate phosphatase catalyzes the conversion of phosphatidic acid into diacylglycerol. Last, the enzyme diacylglycerol O-acyltransferase synthesizes triacylglycerol from diacylglycerol and a fatty acyl-CoA.

Proteins:
Glycerol-3-phosphate dehydrogenase [NAD(+)] (Gpd1l, D3ZAP9); Glycerol-3-phosphate acyltransferase 2, mitochondrial (Gpat2, D3ZI76); 1-acylglycerol-3-phosphate O-acyltransferase 1; Lipin 2; Diacylglycerol O-acyltransferase 1 (Dgat1, Q9ERM3)

Metabolites:
Anteisotridecanoyl-CoA; Coenzyme A; DG(21:0/a-13:0/0:0); Dihydroxyacetone phosphate; Glycerol 3-phosphate; Heneicosanoyl-CoA; Hydrogen Ion; Isononadecanoyl-CoA; LPA(21:0/0:0); NAD; NADH; PA(21:0/a-13:0); Phosphate; TG(21:0/a-13:0/i-19:0); Water

Steps:
1. NADH + Dihydroxyacetone phosphate + Hydrogen Ion => NAD + Glycerol 3-phosphate; catalysed by Glycerol-3-phosphate dehydrogenase [NAD(+)], cytoplasmic (Gpd1l)
2. Heneicosanoyl-CoA + Glycerol 3-phosphate => Coenzyme A + LPA(21:0/0:0); catalysed by Glycerol-3-phosphate acyltransferase 2, mitochondrial (Gpat2)
3. Transport: LPA(21:0/0:0) [Mitochondrial Outer Membrane] => LPA(21:0/0:0) [Endoplasmic Reticulum Membrane]
4. Anteisotridecanoyl-CoA + LPA(21:0/0:0) => Coenzyme A + PA(21:0/a-13:0); catalysed by 1-acylglycerol-3-phosphate O-acyltransferase 1
5. Water + PA(21:0/a-13:0) => DG(21:0/a-13:0/0:0) + Phosphate; catalysed by Lipin 2
6. DG(21:0/a-13:0/0:0) + Isononadecanoyl-CoA => Coenzyme A + TG(21:0/a-13:0/i-19:0); catalysed by Diacylglycerol O-acyltransferase (Dgat1)

Linked pathways:
Glycolysis via Dihydroxyacetone phosphate

Pathway: De Novo Triacylglycerol Biosynthesis TG(21:0/a-13:0/i-19:0) (SMP0105912, PW106953)